tRNA charging in Saccharomyces cerevisiae S288C
Subsystem of cerevisiaeMod3 (notblank/Sacaromises-B-and-C), a genome-scale metabolic model of Saccharomyces cerevisiae S288C. It holds 33 reactions and 35 genes.
The model file names no subsystems; reactions are grouped by the subsystem or pathway that their identifiers have in BiGG, VMH, KEGG or MetaCyc, so a group may be only a fragment of its pathway.

reaction | equation | compartment | EC | gene rule | PMID
Alanyl-tRNA synthetase | L-Alanine + ATP + TRNA(Ala) => L-Alanyl-tRNA(Ala) + AMP + Diphosphate | cytosol | 6.1.1.7 | ALA1 [YOR335C] | -
Arginyl-tRNA synthetase | L-Arginine + ATP + TRNA(Arg) => AMP + L-Arginyl-tRNA(Arg) + Diphosphate | cytosol | 6.1.1.19 | YDR341C | -
Arginyl tRNA synthetase  mitochondrial | L-Arginine + ATP + TRNA(Arg) => AMP + L-Arginyl-tRNA(Arg) + Diphosphate | mitochondria | 6.1.1.19 | MSR1 [YHR091C] | -
Asparaginyl-tRNA synthetase | L-Asparagine + ATP + TRNA Asn => AMP + L-Asparaginyl-tRNA(Asn) + Diphosphate | cytosol | 6.1.1.22 | DED81 [YHR019C] | -
Asparaginyl tRNA synthetase  miotchondrial | L-Asparagine + ATP + TRNA Asn => AMP + L-Asparaginyl-tRNA(Asn) + Diphosphate | mitochondria | 6.1.1.22 | SLM5 [YCR024C] | -
Aspartyl-tRNA synthetase | L-Aspartate + ATP + TRNA(Asp) => AMP + L-Aspartyl-tRNA(Asp) + Diphosphate | cytosol | 6.1.1.12, 6.1.1.23 | DPS1 [YLL018C] | -
Aspartyl tRNA synthetase  mitochondrial | L-Aspartate + ATP + TRNA(Asp) => AMP + L-Aspartyl-tRNA(Asp) + Diphosphate | mitochondria | 6.1.1.12, 6.1.1.23 | MSD1 [YPL104W] | -
Cysteinyl-tRNA synthetase | ATP + L-Cysteine + TRNA(Cys) => AMP + L-Cysteinyl-tRNA(Cys) + Diphosphate | cytosol | 6.1.1.15, 6.1.1.16 | CRS1 [YNL247W] | -
Glutaminyl-tRNA synthetase | ATP + L-Glutamine + TRNA(Gln) => AMP + L-Glutaminyl-tRNA(Gln) + Diphosphate | cytosol | 6.1.1.18 | GLN4 [YOR168W] | -
Glycyl-tRNA synthetase | ATP + Glycine + TRNA(Gly) => AMP + Glycyl-tRNA(Gly) + Diphosphate | cytosol | 6.1.1.14 | GRS1 [YBR121C] or GRS2 [YPR081C] | -
Histidyl-tRNA synthetase | ATP + L-Histidine + TRNA(His) => AMP + L-Histidyl-tRNA(His) + Diphosphate | cytosol | 6.1.1.21 | HTS1 [YPR033C] | -
Histidyl tRNA synthetase  mitochondrial | ATP + L-Histidine + TRNA(His) => AMP + L-Histidyl-tRNA(His) + Diphosphate | mitochondria | 6.1.1.21 | HTS1 [YPR033C] | -
Isoleucyl-tRNA synthetase | ATP + L-Isoleucine + TRNA(Ile) => AMP + L-Isoleucyl-tRNA(Ile) + Diphosphate | cytosol | 6.1.1.5 | ILS1 [YBL076C] | -
Isoleucyl tRNA synthetase  mitochondrial | ATP + L-Isoleucine + TRNA(Ile) => AMP + L-Isoleucyl-tRNA(Ile) + Diphosphate | mitochondria | 6.1.1.5 | ISM1 [YPL040C] | -
Leucyl-tRNA synthetase | ATP + L-Leucine + TRNA(Leu) => AMP + L-Leucyl-tRNA(Leu) + Diphosphate | cytosol | 6.1.1.4 | CDC60 [YPL160W] | -
Leucyl tRNA synthetase  mitochondrial | ATP + L-Leucine + TRNA(Leu) => AMP + L-Leucyl-tRNA(Leu) + Diphosphate | mitochondria | 6.1.1.4 | NAM2 [YLR382C] | -
Lysyl-tRNA synthetase | ATP + L-Lysine + TRNA(Lys) => AMP + L-Lysine-tRNA (Lys) + Diphosphate | cytosol | 6.1.1.6 | KRS1 [YDR037W] | -
Lysyl tRNA synthetase  mitochondrial | ATP + L-Lysine + TRNA(Lys) => AMP + L-Lysine-tRNA (Lys) + Diphosphate | mitochondria | 6.1.1.6 | MSK1 [YNL073W] | -
Methionyl-tRNA synthetase | ATP + L-Methionine + TRNA(Met) => AMP + L-Methionyl-tRNA (Met) + Diphosphate | cytosol | 6.1.1.10 | MES1 [YGR264C] | -
Methionyl tRNA synthetase  mitochondrial | ATP + L-Methionine + TRNA(Met) => AMP + L-Methionyl-tRNA (Met) + Diphosphate | mitochondria | 6.1.1.10 | MSM1 [YGR171C] | -
Methionyl tRNA formyltransferase  mitochondrial | 10-Formyltetrahydrofolate + L-Methionyl-tRNA (Met) => N-Formylmethionyl-tRNA + H+ + 5,6,7,8-Tetrahydrofolate | mitochondria | 2.1.2.9 | FMT1 [YBL013W] | -
Phenylalanyl-tRNA synthetase | ATP + L-Phenylalanine + TRNA(Phe) => AMP + L-Phenylalanyl-tRNA(Phe) + Diphosphate | cytosol | 6.1.1.20 | FRS2 [YFL022C] and FRS1 [YLR060W] | -
Phenylalanyl tRNA synthetase  mitochondrial | ATP + L-Phenylalanine + TRNA(Phe) => AMP + L-Phenylalanyl-tRNA(Phe) + Diphosphate | mitochondria | 6.1.1.20 | MSF1 [YPR047W] | -
Prolyl-tRNA synthetase | ATP + L-Proline + TRNA(Pro) => AMP + Diphosphate + L-Prolyl-tRNA(Pro) | cytosol | 6.1.1.15 | AIM10 [YER087W] or YHR020W | -
Seryl-tRNA synthetase | ATP + L-Serine + TRNA(Ser) => AMP + Diphosphate + L-Seryl-tRNA(Ser) | cytosol | 6.1.1.11 | DIA4 [YHR011W] or SES1 [YDR023W] | -
Threonyl-tRNA synthetase | ATP + L-Threonine + TRNA(Thr) => AMP + Diphosphate + L-Threonyl-tRNA(Thr) | cytosol | 6.1.1.3 | THS1 [YIL078W] | -
Threonyl tRNA synthetase  mitochondrial | ATP + L-Threonine + TRNA(Thr) => AMP + Diphosphate + L-Threonyl-tRNA(Thr) | mitochondria | 6.1.1.3 | MST1 [YKL194C] | -
Tryptophanyl-tRNA synthetase | ATP + TRNA(Trp) + L-Tryptophan => AMP + Diphosphate + L-Tryptophanyl-tRNA(Trp) | cytosol | 6.1.1.2 | WRS1 [YOL097C] | -
Tryptophanyl tRNA synthetase  mitochondrial | ATP + TRNA(Trp) + L-Tryptophan => AMP + Diphosphate + L-Tryptophanyl-tRNA(Trp) | mitochondria | 6.1.1.2 | MSW1 [YDR268W] | -
Tyrosyl-tRNA synthetase | ATP + TRNA(Tyr) + L-Tyrosine => AMP + Diphosphate + L-Tyrosyl-tRNA(Tyr) | cytosol | 6.1.1.1 | TYS1 [YGR185C] | -
Tyrosyl tRNA synthetase  mitochondrial | ATP + TRNA(Tyr) + L-Tyrosine => AMP + Diphosphate + L-Tyrosyl-tRNA(Tyr) | mitochondria | 6.1.1.1 | MSY1 [YPL097W] | -
Valyl-tRNA synthetase | ATP + TRNA(Val) + L-Valine => AMP + Diphosphate + L-Valyl-tRNA(Val) | cytosol | 6.1.1.9 | VAS1 [YGR094W] | -
Valyl tRNA synthetase  mitochondrial | ATP + TRNA(Val) + L-Valine => AMP + Diphosphate + L-Valyl-tRNA(Val) | mitochondria | 6.1.1.9 | VAS1 [YGR094W] | -

Genes: ALA1, YDR341C, MSR1, DED81, SLM5, DPS1, MSD1, CRS1, FMT1, GLN4, GRS1, GRS2, HTS1, ILS1, ISM1, CDC60, NAM2, KRS1, MSK1, MES1, MSM1, FRS2, FRS1, MSF1, AIM10, YHR020W, DIA4, SES1, THS1, MST1, WRS1, MSW1, TYS1, MSY1, VAS1